Pathway: Metabolic pathways - Methyloraptor flagellatus (part 4 of 5)
KEGG pathway mflg01100
Organism: Methyloraptor flagellatus (Prokaryotes > Bacteria > Alphaproteobacteria > Methyloraptor)
Derived from the reference map by orthology, which does not show that the pathway is active here.
Only part of this genome's gene assignments is listed here.

[Further reactions]
Quinolinate <=> Nicotinate D-ribonucleotide. Nicotinate D-ribonucleotide + Diphosphate + CO2 <=> Quinolinate + 5-Phospho-alpha-D-ribose 1-diphosphate (R03348, EC 2.4.2.19). Catalysed by nicotinate-nucleotide pyrophosphorylase (carboxylating): nadC (ABS361_17125).
(Z)-But-2-ene-1,2,3-tricarboxylate <=> (2S,3R)-3-Hydroxybutane-1,2,3-tricarboxylate. (2S,3R)-3-Hydroxybutane-1,2,3-tricarboxylate <=> (Z)-But-2-ene-1,2,3-tricarboxylate + H2O (R04425, EC 4.2.1.99). Catalysed by aconitate hydratase A / 2-methylisocitrate dehydratase: acnA.
L-Leucine <=> 4-Methyl-2-oxopentanoate. L-Leucine + 2-Oxoglutarate <=> 4-Methyl-2-oxopentanoate + L-Glutamate (R01090, EC 2.6.1.42). Catalysed by branched-chain amino acid aminotransferase: ABS361_02185.
3-Methylcrotonyl-CoA <=> 3-Methylglutaconyl-CoA. ATP + 3-Methylcrotonyl-CoA + HCO3- <=> ADP + Orthophosphate + 3-Methylglutaconyl-CoA (R04138, EC 6.4.1.4). Catalysed by 3-methylcrotonyl-CoA carboxylase alpha subunit: ABS361_18715.
Oxaloacetate <=> Phosphoenolpyruvate. ATP + Oxaloacetate <=> ADP + Phosphoenolpyruvate + CO2 (R00341, EC 4.1.1.49). Catalysed by phosphoenolpyruvate carboxykinase (ATP): ABS361_15620.
D-Mannose 6-phosphate <=> D-Mannose 1-phosphate (R01818, EC 5.4.2.8). Catalysed by phosphomannomutase / phosphoglucomutase: ABS361_20530.
Formylmethanofuran <=> 5-Formyl-5,6,7,8-tetrahydromethanopterin. Formylmethanofuran + 5,6,7,8-Tetrahydromethanopterin <=> Methanofuran + 5-Formyl-5,6,7,8-tetrahydromethanopterin (R03390, EC 2.3.1.101). Catalysed by formylmethanofuran--tetrahydromethanopterin N-formyltransferase: fhcD (ABS361_01770).
Glycine <=> 5-Aminolevulinate. Succinyl-CoA + Glycine <=> 5-Aminolevulinate + CoA + CO2 (R00830, EC 2.3.1.37). Catalysed by 5-aminolevulinate synthase: hemA (ABS361_14250).
N-Acetyl-L-citrulline <=> L-Citrulline. N-Acetyl-L-citrulline + H2O <=> Acetate + L-Citrulline (R09107, EC 3.5.1.16). Catalysed by acetylornithine deacetylase: argE.
Anthraniloyl-CoA <=> 2-Methylquinolin-4-ol. Anthraniloyl-CoA + 2 Malonyl-CoA <=> 2-Methylquinolin-4-ol + 3 CO2 + 3 CoA (R12049, EC 2.3.1.-). Catalysed by acyl carrier protein: ABS361_10790.
Indoleglycerol phosphate <=> Indole. Indoleglycerol phosphate <=> Indole + D-Glyceraldehyde 3-phosphate (R02340, EC 4.2.1.20). Catalysed by tryptophan synthase alpha chain: trpA.
Nitrogen <=> Ammonia. 16 ATP + Nitrogen + 8 Reduced ferredoxin + 8 H+ + 16 H2O <=> 16 Orthophosphate + 16 ADP + 8 Oxidized ferredoxin + 2 Ammonia + Hydrogen (R05185, EC 1.18.6.1). Catalysed by nitrogenase molybdenum-iron protein alpha chain: nifD (ABS361_11255); nitrogenase iron protein NifH: nifH (ABS361_11260).
Pyridoxine phosphate <=> Pyridoxal phosphate. Pyridoxine phosphate + Oxygen <=> Hydrogen peroxide + Pyridoxal phosphate (R00278, EC 1.4.3.5). Catalysed by pyridoxamine 5'-phosphate oxidase: pdxH (ABS361_13080).
2-Dehydro-3-deoxy-D-galactonate <=> 2-Dehydro-3-deoxy-6-phospho-D-galactonate. ATP + 2-Dehydro-3-deoxy-D-galactonate <=> ADP + 2-Dehydro-3-deoxy-6-phospho-D-galactonate (R03387, EC 2.7.1.58). Catalysed by 2-dehydro-3-deoxygalactonokinase: ABS361_17680.
Thiamin monophosphate <=> Thiamine. Thiamin monophosphate + H2O <=> Thiamine + Orthophosphate (R02135, EC 3.1.3.1). Catalysed by alkaline phosphatase: ABS361_20095.
2-trans,6-trans-Farnesal <=> Farnesoic acid. 2-trans,6-trans-Farnesal + NAD+ + H2O <=> Farnesoic acid + NADH + H+ (R08146, EC 1.2.1.3). Catalysed by aldehyde dehydrogenase (NAD+): ABS361_05260, ABS361_22020.
Orotidine 5'-phosphate <=> UMP. Orotidine 5'-phosphate <=> UMP + CO2 (R00965, EC 4.1.1.23). Catalysed by orotidine-5'-phosphate decarboxylase: pyrF (ABS361_17455).
5-Hydroxy-2-oxo-4-ureido-2,5-dihydro-1H-imidazole-5-carboxylate <=> (S)-Allantoin. 5-Hydroxy-2-oxo-4-ureido-2,5-dihydro-1H-imidazole-5-carboxylate <=> (S)-Allantoin + CO2 (R06604, EC 4.1.1.97). Catalysed by 2-oxo-4-hydroxy-4-carboxy-5-ureidoimidazoline decarboxylase: uraD (ABS361_14190).
(S)-Allantoin <=> Allantoate. (S)-Allantoin + H2O <=> Allantoate (R02425, EC 3.5.2.5). Catalysed by allantoinase: puuE (ABS361_11515).
Starch <=> Maltodextrin. Starch + n H2O <=> (n+1) Maltodextrin (R11261, EC 3.2.1.68). Catalysed by isoamylase: glgX (ABS361_18315).
L-Threonine <=> 2-Oxobutanoate. L-Threonine <=> 2-Oxobutanoate + Ammonia (R00996, EC 4.3.1.19). Catalysed by threonine dehydratase: ABS361_00475.
L-Serine <=> O-Acetyl-L-serine. L-Serine + Acetyl-CoA <=> O-Acetyl-L-serine + CoA (R00586, EC 2.3.1.30). Catalysed by serine O-acetyltransferase: cysE (ABS361_04190), cysE (ABS361_09610), cysE (ABS361_11395).
(2R)-3-Sulfolactate <=> 3-Sulfopyruvate. (2R)-3-Sulfolactate + NAD+ <=> 3-Sulfopyruvate + NADH + H+ (R07136, EC 1.1.1.37). Catalysed by malate dehydrogenase: mdh.
D-Glucuronate <=> D-Fructuronate (R01482, EC 5.3.1.12). Catalysed by glucuronate isomerase: uxaC (ABS361_14785).
Iminoaspartate <=> Quinolinate. Quinolinate + 2 H2O + Orthophosphate <=> Iminoaspartate + Glycerone phosphate (R04292, EC 2.5.1.72). Catalysed by quinolinate synthase: nadA (ABS361_13335).
3-Oxopropanoate <=> Acetyl-CoA. 3-Oxopropanoate + CoA + NAD+ <=> Acetyl-CoA + CO2 + NADH + H+ (R00705, EC 1.2.1.18, 1.2.1.27). Catalysed by malonate-semialdehyde dehydrogenase (acetylating) / methylmalonate-semialdehyde dehydrogenase: ABS361_16295.
3-Oxopropanoate <=> Acetyl-CoA. 3-Oxopropanoate + CoA + NADP+ <=> Acetyl-CoA + CO2 + NADPH + H+ (R00706, EC 1.2.1.18). Catalysed by malonate-semialdehyde dehydrogenase (acetylating) / methylmalonate-semialdehyde dehydrogenase: ABS361_16295.
O-Phospho-L-homoserine <=> L-Threonine. O-Phospho-L-homoserine + H2O <=> L-Threonine + Orthophosphate (R01466, EC 4.2.3.1). Catalysed by threonine synthase: thrC (ABS361_13640).
D-Galacturonate <=> D-Tagaturonate (R01983, EC 5.3.1.12). Catalysed by glucuronate isomerase: uxaC.
Acetoacetate <=> (R)-3-Hydroxybutanoate. (R)-3-Hydroxybutanoate + NAD+ <=> Acetoacetate + NADH + H+ (R01361, EC 1.1.1.30). Catalysed by 3-hydroxybutyrate dehydrogenase: ABS361_11995.
GTP <=> (8S)-3',8-Cyclo-7,8-dihydroguanosine 5'-triphosphate. GTP + S-Adenosyl-L-methionine + Reduced acceptor <=> (8S)-3',8-Cyclo-7,8-dihydroguanosine 5'-triphosphate + 5'-Deoxyadenosine + L-Methionine + Acceptor (R09394, EC 4.1.99.22). Catalysed by GTP 3',8-cyclase: moaA (ABS361_11825).
(8S)-3',8-Cyclo-7,8-dihydroguanosine 5'-triphosphate <=> Precursor Z. (8S)-3',8-Cyclo-7,8-dihydroguanosine 5'-triphosphate + H2O <=> Precursor Z + Diphosphate (R11372, EC 4.6.1.17). Catalysed by cyclic pyranopterin monophosphate synthase: moaC (ABS361_08500).
Molybdopterin <=> Adenylated molybdopterin. ATP + Molybdopterin <=> Diphosphate + Adenylated molybdopterin (R09726, EC 2.7.7.75). Catalysed by molybdopterin adenylyltransferase: moaB (ABS361_13475).
3-Aminopropanal <=> beta-Alanine. 3-Aminopropanal + NAD+ + H2O <=> beta-Alanine + NADH + H+ (R00904, EC 1.2.1.3). Catalysed by aldehyde dehydrogenase (NAD+): ABS361_05260, ABS361_22020.
1D-myo-Inositol 3-phosphate <=> myo-Inositol. 1D-myo-Inositol 3-phosphate + H2O <=> myo-Inositol + Orthophosphate (R01187, EC 3.1.3.25). Catalysed by myo-inositol-1(or 4)-monophosphatase: ABS361_05705.
Agmatine <=> Putrescine. Agmatine + H2O <=> Putrescine + Urea (R01157, EC 3.5.3.11). Catalysed by agmatinase: speB (ABS361_06730).
D-Arabinose 5-phosphate <=> 3-Deoxy-D-manno-octulosonate 8-phosphate. 3-Deoxy-D-manno-octulosonate 8-phosphate + Orthophosphate <=> Phosphoenolpyruvate + D-Arabinose 5-phosphate + H2O (R03254, EC 2.5.1.55). Catalysed by 2-dehydro-3-deoxyphosphooctonate aldolase (KDO 8-P synthase): kdsA (ABS361_08440).
2-Oxo-2,3-dihydrofuran-5-acetate <=> 3-Oxoadipate. 2-Oxo-2,3-dihydrofuran-5-acetate + H2O <=> 3-Oxoadipate (R02991, EC 3.1.1.24). Catalysed by 3-oxoadipate enol-lactonase: pcaD (ABS361_14880).
dTDP-4-oxo-6-deoxy-D-glucose <=> dTDP-4-dehydro-beta-L-rhamnose (R06514, EC 5.1.3.13). Catalysed by dTDP-4-dehydrorhamnose 3,5-epimerase: rfbC (ABS361_17515).
2,5-Dioxopentanoate <=> 2-Oxoglutarate. 2,5-Dioxopentanoate + NADP+ + H2O <=> 2-Oxoglutarate + NADPH + H+ (R00264, EC 1.2.1.3). Catalysed by aldehyde dehydrogenase (NAD+): ABS361_05260, ABS361_22020.
(S)-1-Pyrroline-5-carboxylate <=> L-Proline. L-Proline + NAD+ <=> (S)-1-Pyrroline-5-carboxylate + NADH + H+ (R01248, EC 1.5.1.2). Catalysed by pyrroline-5-carboxylate reductase: proC.
3-(Methylthio)propanoyl-CoA <=> 3-(Methylthio)acryloyl-CoA. 3-(Methylthio)propanoyl-CoA + Acceptor <=> 3-(Methylthio)acryloyl-CoA + Reduced acceptor (R11130, EC 1.3.99.41). Catalysed by 3-(methylsulfanyl)propanoyl-CoA dehydrogenase: ABS361_16830.
UDP-glucuronate <=> UDP-D-xylose. UDP-glucuronate <=> UDP-D-xylose + CO2 (R01384, EC 4.1.1.35). Catalysed by UDP-glucuronate decarboxylase: ABS361_16910.
Methanol <=> Formaldehyde. Methanol + 2 Ferricytochrome cL <=> Formaldehyde + 2 Ferrocytochrome cL + 2 H+ (R01146, EC 1.1.2.7). Catalysed by methanol dehydrogenase (cytochrome c) subunit 2: ABS361_14985.
Hexadecanoic acid <=> Palmitoyl-CoA. ATP + Hexadecanoic acid + CoA <=> AMP + Palmitoyl-CoA + Diphosphate (R01280, EC 6.2.1.3). Catalysed by long-chain-fatty-acid---CoA ligase: ABS361_15790.
Ubiquinone + NADH + H+ => Ubiquinol + NAD+. Ubiquinone + NADH + H+ + 4 H+ <=> Ubiquinol + NAD+ + 4 H+ (R11945, EC 7.1.1.2). Catalysed by NADH-quinone oxidoreductase subunit E: nuoE (ABS361_06575); NADH-quinone oxidoreductase subunit F: nuoF (ABS361_06585); NADH-quinone oxidoreductase subunit H: nuoH (ABS361_06600); NADH-quinone oxidoreductase subunit I: nuoI (ABS361_06610); NADH-quinone oxidoreductase subunit K: nuoK (ABS361_06620); NADH-quinone oxidoreductase subunit L: nuoL (ABS361_06625); NADH-quinone oxidoreductase subunit N: nuoN (ABS361_06635).
Thiosulfate <=> Sulfate. Thiosulfate + 5 H2O + 8 Ferricytochrome c <=> 2 Sulfate + 8 Ferrocytochrome c + 10 H+ (R10151). Catalysed by L-cysteine S-thiosulfotransferase: soxA (ABS361_17165); L-cysteine S-thiosulfotransferase: soxX (ABS361_17160); sulfane dehydrogenase subunit SoxC: soxC (ABS361_17185); sulfur-oxidizing protein SoxZ: soxZ (ABS361_17170); S-disulfanyl-L-cysteine oxidoreductase SoxD: ABS361_17180.
2-Oxoadipate <=> Glutaryl-CoA. 2-Oxoadipate + CoA + NAD+ <=> Glutaryl-CoA + CO2 + NADH + H+ (R01933, EC 1.2.1.-). Catalysed by dihydrolipoyl dehydrogenase: lpdA; 2-oxoglutarate dehydrogenase E2 component (dihydrolipoamide succinyltransferase): odhB.
Malonyl-[acyl-carrier protein] + Hexadecanoyl-[acp] <=> 3-Oxostearoyl-[acp]. Hexadecanoyl-[acp] + Malonyl-[acyl-carrier protein] <=> 3-Oxostearoyl-[acp] + Acyl-carrier protein + CO2 (R07762, EC 2.3.1.179, 2.3.1.41). Catalysed by 3-oxoacyl-[acyl-carrier-protein] synthase I: fabB; 3-oxoacyl-[acyl-carrier-protein] synthase II: fabF.
3-Oxostearoyl-[acp] <=> (3R)-3-Hydroxyoctadecanoyl-[acyl-carrier protein]. 3-Oxostearoyl-[acp] + NADPH + H+ <=> (3R)-3-Hydroxyoctadecanoyl-[acyl-carrier protein] + NADP+ (R07763, EC 1.1.1.100). Catalysed by 3-oxoacyl-[acyl-carrier protein] reductase: ABS361_06325.
(3R)-3-Hydroxyoctadecanoyl-[acyl-carrier protein] <=> (2E)-Octadecenoyl-[acp]. (3R)-3-Hydroxyoctadecanoyl-[acyl-carrier protein] <=> (2E)-Octadecenoyl-[acp] + H2O (R07764, EC 2.3.1.-, 4.2.1.-). Catalysed by 3-hydroxyacyl-[acyl-carrier-protein] dehydratase: fabZ.
(2E)-Octadecenoyl-[acp] <=> Octadecanoyl-[acyl-carrier protein]. (2E)-Octadecenoyl-[acp] + NADH + H+ <=> Octadecanoyl-[acyl-carrier protein] + NAD+ (R07765, EC 1.3.1.9). Catalysed by enoyl-[acyl-carrier protein] reductase I: fabI.
Retinol <=> Retinal. Retinol + NAD+ <=> Retinal + NADH + H+ (R02124, EC 1.1.1.1). Catalysed by alcohol dehydrogenase, propanol-preferring: adhP (ABS361_02925).
CoA <=> Acyl-carrier protein. CoA + Apo-[acyl-carrier protein] <=> Adenosine 3',5'-bisphosphate + Acyl-carrier protein (R01625, EC 2.7.8.7). Catalysed by holo-[acyl-carrier protein] synthase: acpS (ABS361_10590).
Pantetheine 4'-phosphate <=> Dephospho-CoA. Dephospho-CoA + H2O <=> Pantetheine 4'-phosphate + AMP (R03036, EC 3.6.1.9). Catalysed by nucleoside triphosphate diphosphatase: mazG (ABS361_07360).
Acetyl-CoA <=> Malonyl-CoA. Malonyl-CoA <=> Acetyl-CoA + CO2 (R00233, EC 4.1.1.9). Catalysed by malonyl-CoA decarboxylase: ABS361_01195.
Poly-beta-hydroxybutyrate <=> (R)-3-((R)-3-Hydroxybutanoyloxy)butanoate. Poly-beta-hydroxybutyrate + H2O <=> Poly[(R)-3-hydroxybutanoate]x + (R)-3-((R)-3-Hydroxybutanoyloxy)butanoate (R05118, EC 3.1.1.75). Catalysed by poly(3-hydroxybutyrate) depolymerase: phaZ (ABS361_16735).
L-Glutamate <=> L-Glutamine. L-Glutamine + H2O <=> L-Glutamate + Ammonia (R00256, EC 3.5.1.2, 6.3.5.5). Catalysed by carbamoyl-phosphate synthase large subunit: carB; carbamoyl-phosphate synthase small subunit: carA; phosphoribosylformylglycinamidine synthase subunit PurQ / glutaminase: purQ.
L-Glutamate <=> D-Glutamate (R00260, EC 5.1.1.3). Catalysed by glutamate racemase: murI (ABS361_03775).
2-Oxoglutarate <=> L-Glutamate. 2 L-Glutamate + NADP+ <=> L-Glutamine + 2-Oxoglutarate + NADPH + H+ (R00114, EC 1.4.1.13). Catalysed by glutamate synthase (NADPH) large chain: gltB.
L-Glutamate <=> (S)-1-Pyrroline-5-carboxylate. (S)-1-Pyrroline-5-carboxylate + NAD+ + 2 H2O <=> L-Glutamate + NADH + H+ (R00707, EC 1.2.1.88). Catalysed by RHH-type transcriptional regulator, proline utilization regulon repressor / proline dehydrogenase / delta 1-pyrroline-5-carboxylate dehydrogenase: putA.
2-Oxoglutarate <=> L-Glutamate. L-Glutamate + NAD+ + H2O <=> 2-Oxoglutarate + Ammonia + NADH + H+ (R00243, EC 1.4.1.2). Catalysed by glutamate dehydrogenase: ABS361_19670.
L-erythro-4-Hydroxyglutamate <=> L-1-Pyrroline-3-hydroxy-5-carboxylate. L-1-Pyrroline-3-hydroxy-5-carboxylate + NAD+ + 2 H2O <=> L-erythro-4-Hydroxyglutamate + NADH + H+ (R04444, EC 1.2.1.88). Catalysed by RHH-type transcriptional regulator, proline utilization regulon repressor / proline dehydrogenase / delta 1-pyrroline-5-carboxylate dehydrogenase: putA.
L-erythro-4-Hydroxyglutamate <=> L-1-Pyrroline-3-hydroxy-5-carboxylate. L-1-Pyrroline-3-hydroxy-5-carboxylate + NADP+ + 2 H2O <=> L-erythro-4-Hydroxyglutamate + NADPH + H+ (R04445, EC 1.2.1.88). Catalysed by RHH-type transcriptional regulator, proline utilization regulon repressor / proline dehydrogenase / delta 1-pyrroline-5-carboxylate dehydrogenase: putA.
L-erythro-4-Hydroxyglutamate <=> L-4-Hydroxyglutamate semialdehyde. L-erythro-4-Hydroxyglutamate + NADH + H+ <=> L-4-Hydroxyglutamate semialdehyde + NAD+ + H2O (R05051, EC 1.2.1.88). Catalysed by RHH-type transcriptional regulator, proline utilization regulon repressor / proline dehydrogenase / delta 1-pyrroline-5-carboxylate dehydrogenase: putA.
Glyoxylate <=> Glycolate. Glycolate + Acceptor <=> Glyoxylate + Reduced acceptor (R00476, EC 1.1.99.14). Catalysed by glycolate dehydrogenase iron-sulfur subunit: glcF.
Pyridoxine <=> Pyridoxine phosphate. ATP + Pyridoxine <=> ADP + Pyridoxine phosphate (R01909, EC 2.7.1.35). Catalysed by pyridoxine kinase: pdxY (ABS361_19590).
Pyruvate <=> (S)-Lactate. (S)-Lactate + 2 Ferricytochrome c <=> Pyruvate + 2 Ferrocytochrome c + 2 H+ (R00196, EC 1.1.2.3). Catalysed by L-lactate dehydrogenase (cytochrome): lldD (ABS361_11230).
Acetaldehyde <=> Acetate. Acetaldehyde + NAD+ + H2O <=> Acetate + NADH + H+ (R00710, EC 1.2.1.3). Catalysed by aldehyde dehydrogenase (NAD+): ABS361_05260, ABS361_22020.
Acetaldehyde <=> Acetate. Acetaldehyde + NADP+ + H2O <=> Acetate + NADPH + H+ (R00711, EC 1.2.1.-). Catalysed by aldehyde dehydrogenase: adh (ABS361_07425).
Acetaldehyde <=> Phosphonoacetaldehyde. Phosphonoacetaldehyde + H2O <=> Acetaldehyde + Orthophosphate (R00747, EC 3.11.1.1). Catalysed by phosphonoacetaldehyde hydrolase: phnX (ABS361_12825).
Methylphosphonate <=> alpha-D-Ribose 1-methylphosphonate 5-triphosphate. ATP + Methylphosphonate <=> alpha-D-Ribose 1-methylphosphonate 5-triphosphate + Adenine (R10185, EC 2.7.8.37). Catalysed by alpha-D-ribose 1-methylphosphonate 5-triphosphate synthase subunit PhnH: phnH (ABS361_09195).
D-Ribose 1,5-bisphosphate <=> 5-Phospho-alpha-D-ribose 1-diphosphate. D-Ribose 1,5-bisphosphate + ATP <=> 5-Phospho-alpha-D-ribose 1-diphosphate + ADP (R06836, EC 2.7.4.23). Catalysed by ribose 1,5-bisphosphokinase: phnN (ABS361_03325).
Pyruvate <=> Acetyl-CoA. Pyruvate + CoA + NAD+ <=> Acetyl-CoA + CO2 + NADH + H+ (R00209, EC 1.2.1.104). Catalysed by pyruvate dehydrogenase E1 component subunit alpha: pdhA (ABS361_06990); dihydrolipoyl dehydrogenase: lpdA.
Pyruvate <=> L-Cysteine. L-Cysteine + H2O <=> Hydrogen sulfide + Pyruvate + Ammonia (R00782, EC 4.4.1.13). Catalysed by cysteine-S-conjugate beta-lyase: metC.
L-Cystine <=> Thiocysteine. L-Cystine + H2O <=> Pyruvate + Ammonia + Thiocysteine (R02408, EC 4.4.1.13). Catalysed by cysteine-S-conjugate beta-lyase: metC.
Pyruvate <=> Mercaptopyruvate. Mercaptopyruvate + Thioredoxin <=> Hydrogen sulfide + Pyruvate + Thioredoxin disulfide (R03105, EC 2.8.1.2). Catalysed by thiosulfate/3-mercaptopyruvate sulfurtransferase: sseA (ABS361_07705).
Phosphoenolpyruvate <=> Pyruvate. Nucleoside triphosphate + Pyruvate <=> NDP + Phosphoenolpyruvate (R02320, EC 2.7.1.40). Catalysed by pyruvate kinase: pyk.
2-Oxoglutarate <=> Succinyl-CoA. 2-Oxoglutarate + CoA + NAD+ <=> Succinyl-CoA + CO2 + NADH + H+ (R08549, EC 1.2.1.105). Catalysed by dihydrolipoyl dehydrogenase: lpdA; 2-oxoglutarate dehydrogenase E2 component (dihydrolipoamide succinyltransferase): odhB.
D-Glutamate <=> D-Glutamine. D-Glutamine + H2O <=> D-Glutamate + Ammonia (R01579, EC 3.5.1.2). Catalysed by phosphoribosylformylglycinamidine synthase subunit PurQ / glutaminase: purQ.
(S)-Methylmalonate semialdehyde <=> Propanoyl-CoA. (S)-Methylmalonate semialdehyde + CoA + NAD+ <=> Propanoyl-CoA + CO2 + NADH + H+ (R00935, EC 1.2.1.27). Catalysed by malonate-semialdehyde dehydrogenase (acetylating) / methylmalonate-semialdehyde dehydrogenase: ABS361_16295.
(S)-Methylmalonate semialdehyde <=> Methylmalonate. (S)-Methylmalonate semialdehyde + NAD+ + H2O <=> Methylmalonate + NADH + H+ (R03869, EC 1.2.1.3). Catalysed by aldehyde dehydrogenase (NAD+): ABS361_05260, ABS361_22020.
L-Phenylalanine <=> 2-Phenylacetamide. L-Phenylalanine + Oxygen <=> 2-Phenylacetamide + CO2 (R00698, EC 1.11.1.21). Catalysed by catalase-peroxidase: katG (ABS361_19730).
4-Coumaryl alcohol <=> p-Hydroxyphenyl lignin (R04007, EC 1.11.1.21). Catalysed by catalase-peroxidase: katG.
Coniferyl alcohol <=> Guaiacyl lignin (R02596, EC 1.11.1.21). Catalysed by catalase-peroxidase: katG.
Sinapyl alcohol <=> Syringyl lignin (R03919, EC 1.11.1.21). Catalysed by catalase-peroxidase: katG.
Itaconate <=> Itaconyl-CoA. ATP + Itaconate + CoA <=> ADP + Orthophosphate + Itaconyl-CoA (R02404, EC 6.2.1.5). Catalysed by succinyl-CoA synthetase alpha subunit: sucD; succinyl-CoA synthetase beta subunit: sucC.
2-Deoxy-5-keto-D-gluconic acid 6-phosphate <=> 2-Deoxy-5-keto-D-gluconic acid. 2-Deoxy-5-keto-D-gluconic acid + ATP <=> 2-Deoxy-5-keto-D-gluconic acid 6-phosphate + ADP (R05661, EC 2.7.1.92). Catalysed by 5-dehydro-2-deoxygluconokinase: iolC (ABS361_20960).
GTP <=> GMP. GTP + H2O <=> GMP + Diphosphate (R00426, EC 3.6.1.9). Catalysed by nucleoside triphosphate diphosphatase: mazG.
GTP <=> Guanosine 3'-diphosphate 5'-triphosphate. ATP + GTP <=> AMP + Guanosine 3'-diphosphate 5'-triphosphate (R00429, EC 2.7.6.5). Catalysed by GTP diphosphokinase / guanosine-3',5'-bis(diphosphate) 3'-diphosphatase: ABS361_10600.
Guanosine 3'-diphosphate 5'-triphosphate <=> Guanosine 3',5'-bis(diphosphate). Guanosine 3'-diphosphate 5'-triphosphate + H2O <=> Guanosine 3',5'-bis(diphosphate) + Orthophosphate (R03409, EC 3.6.1.11, 3.6.1.40). Catalysed by exopolyphosphatase / guanosine-5'-triphosphate,3'-diphosphate pyrophosphatase: ppx (ABS361_07300).
Guanosine 3',5'-bis(diphosphate) <=> GDP. Guanosine 3',5'-bis(diphosphate) + H2O <=> GDP + Diphosphate (R00336, EC 3.1.7.2). Catalysed by GTP diphosphokinase / guanosine-3',5'-bis(diphosphate) 3'-diphosphatase: ABS361_10600.
GDP <=> GTP. GTP + Pyruvate <=> GDP + Phosphoenolpyruvate (R00430, EC 2.7.1.40). Catalysed by pyruvate kinase: pyk.
Guanine <=> GMP. GMP + Diphosphate <=> Guanine + 5-Phospho-alpha-D-ribose 1-diphosphate (R01229, EC 2.4.2.22, 2.4.2.8). Catalysed by hypoxanthine phosphoribosyltransferase: hpt (ABS361_20780); xanthine phosphoribosyltransferase: gpt (ABS361_04145).
Xanthine <=> Xanthosine 5'-phosphate. Xanthosine 5'-phosphate + Diphosphate <=> Xanthine + 5-Phospho-alpha-D-ribose 1-diphosphate (R02142, EC 2.4.2.22, 2.4.2.8). Catalysed by hypoxanthine phosphoribosyltransferase: hpt; xanthine phosphoribosyltransferase: gpt.
Xanthosine 5'-phosphate <=> Xanthosine. Xanthosine 5'-phosphate + H2O <=> Xanthosine + Orthophosphate (R02719, EC 3.1.3.5). Catalysed by 5'/3'-nucleotidase: surE.
Xanthosine <=> Xanthine. Xanthosine + Orthophosphate <=> Xanthine + alpha-D-Ribose 1-phosphate (R02297, EC 2.4.2.1). Catalysed by purine-nucleoside phosphorylase: ABS361_15450.
dGTP <=> dGMP. dGTP + H2O <=> dGMP + Diphosphate (R01855, EC 3.6.1.-). Catalysed by XTP/dITP diphosphohydrolase: rdgB (ABS361_17785).
Deoxyguanosine <=> dGMP. dGMP + H2O <=> Deoxyguanosine + Orthophosphate (R01968, EC 3.1.3.5). Catalysed by 5'/3'-nucleotidase: surE.
Deoxyguanosine <=> Guanine. Deoxyguanosine + Orthophosphate <=> Guanine + 2-Deoxy-D-ribose 1-phosphate (R01969, EC 2.4.2.1). Catalysed by purine-nucleoside phosphorylase: ABS361_15450.
Tetrahydrofolate <=> 10-Formyltetrahydrofolate. 10-Formyltetrahydrofolate + H2O <=> Formate + Tetrahydrofolate (R00944, EC 3.5.1.10). Catalysed by formyltetrahydrofolate deformylase: purU (ABS361_00750).
Tetrahydrofolate <=> 10-Formyltetrahydrofolate. L-Methionyl-tRNA + 10-Formyltetrahydrofolate <=> Tetrahydrofolate + N-Formylmethionyl-tRNA (R03940, EC 2.1.2.9). Catalysed by methionyl-tRNA formyltransferase: fmt (ABS361_15315).
Tetrahydrofolate <=> 5,10-Methenyltetrahydrofolate. 5'-Phosphoribosylglycinamide + 5,10-Methenyltetrahydrofolate + H2O <=> 5'-Phosphoribosyl-N-formylglycinamide + Tetrahydrofolate (R04326, EC 2.1.2.2). Catalysed by phosphoribosylglycinamide formyltransferase 1: purN.
Thiosulfate <=> Sulfite. Thiosulfate + Cyanide ion <=> Sulfite + Thiocyanate (R01931, EC 2.8.1.1). Catalysed by thiosulfate/3-mercaptopyruvate sulfurtransferase: sseA.
Adenosine <=> Adenine. Adenosine + Orthophosphate <=> Adenine + alpha-D-Ribose 1-phosphate (R01561, EC 2.4.2.1). Catalysed by purine-nucleoside phosphorylase: ABS361_15450; purine-nucleoside/S-methyl-5'-thioadenosine phosphorylase / adenosine deaminase: pgeF.
ATP <=> AMP. ATP + H2O <=> AMP + Diphosphate (R00087, EC 3.6.1.9). Catalysed by nucleoside triphosphate diphosphatase: mazG.
dATP <=> dADP. dATP + Pyruvate <=> dADP + Phosphoenolpyruvate (R01138, EC 2.7.1.40). Catalysed by pyruvate kinase: pyk.
dAMP <=> Deoxyadenosine. dAMP + H2O <=> Deoxyadenosine + Orthophosphate (R02088, EC 3.1.3.5). Catalysed by 5'/3'-nucleotidase: surE.
Deoxyadenosine <=> Adenine. Deoxyadenosine + Orthophosphate <=> Adenine + 2-Deoxy-D-ribose 1-phosphate (R02557, EC 2.4.2.1). Catalysed by purine-nucleoside phosphorylase: ABS361_15450.
Methanesulfonic acid <=> Sulfite. Methanesulfonic acid + Reduced FMN + Oxygen <=> FMN + Sulfite + H2O + Formaldehyde (R10206, EC 1.14.14.34, 1.14.14.5). Catalysed by FMN reductase: msuE (ABS361_17080); alkanesulfonate monooxygenase: ssuD (ABS361_17090).
Cob(I)yrinate a,c diamide <=> Adenosyl cobyrinate a,c diamide. Cob(I)yrinate a,c diamide + ATP <=> Adenosyl cobyrinate a,c diamide + Triphosphate (R05220, EC 2.5.1.17). Catalysed by cob(I)alamin adenosyltransferase: cobO.
Hypoxanthine <=> Adenine. Adenine + H2O <=> Hypoxanthine + Ammonia (R01244, EC 3.5.4.2). Catalysed by adenine deaminase: ade (ABS361_03985).
Hypoxanthine <=> Deoxyinosine. Deoxyinosine + Orthophosphate <=> Hypoxanthine + 2-Deoxy-D-ribose 1-phosphate (R02748, EC 2.4.2.1). Catalysed by purine-nucleoside phosphorylase: ABS361_15450.
IMP <=> Hypoxanthine. IMP + Diphosphate <=> Hypoxanthine + 5-Phospho-alpha-D-ribose 1-diphosphate (R01132, EC 2.4.2.8). Catalysed by hypoxanthine phosphoribosyltransferase: hpt.
Dimethylallyl diphosphate <=> tRNA containing 6-isopentenyladenosine. Dimethylallyl diphosphate + tRNA adenine <=> Diphosphate + tRNA containing 6-isopentenyladenosine (R01122, EC 2.5.1.75). Catalysed by tRNA dimethylallyltransferase: miaA (ABS361_03055).
alpha-D-Glucose <=> D-Fructose (R00878, EC 5.3.1.5). Catalysed by xylose isomerase: xylA (ABS361_15140).
D-Fructose 1-phosphate <=> Glycerone phosphate. D-Fructose 1-phosphate <=> Glycerone phosphate + D-Glyceraldehyde (R02568, EC 4.1.2.13). Catalysed by fructose-bisphosphate aldolase, class II: fba.
alpha-D-Glucose <=> beta-D-Glucose (R01602, EC 5.1.3.3). Catalysed by aldose 1-epimerase: ABS361_17665.
beta-D-Glucose <=> beta-D-Glucose 6-phosphate. ATP + beta-D-Glucose <=> ADP + beta-D-Glucose 6-phosphate (R01600, EC 2.7.1.2). Catalysed by glucokinase: glk.
CTP <=> CMP. CTP + H2O <=> CMP + Diphosphate (R00515, EC 3.6.1.9). Catalysed by nucleoside triphosphate diphosphatase: mazG.
CMP <=> Cytidine. CMP + H2O <=> Cytidine + Orthophosphate (R00511, EC 3.1.3.5). Catalysed by 5'/3'-nucleotidase: surE.
Uracil <=> Pseudouridine 5'-phosphate. Uracil + D-Ribose 5-phosphate <=> Pseudouridine 5'-phosphate + H2O (R01055, EC 4.2.1.70). Catalysed by pseudouridylate synthase: ABS361_03735.
CDP <=> CMP. ATP + CMP <=> ADP + CDP (R00512, EC 2.7.4.25). Catalysed by CMP/dCMP kinase: cmk (ABS361_18625).
dUDP <=> dUMP. ATP + dUMP <=> ADP + dUDP (R02098, EC 2.7.4.9). Catalysed by dTMP kinase: tmk.
L-Lysine <=> (3S)-3,6-Diaminohexanoate (R00461, EC 5.4.3.2). Catalysed by lysine 2,3-aminomutase: ABS361_07305.
L-Serine <=> L-Cysteine. L-Serine + Hydrogen sulfide <=> L-Cysteine + H2O (R00891, EC 4.2.1.22). Catalysed by cystathionine beta-synthase: ABS361_05490.
L-Serine <=> 5,10-Methylenetetrahydromethanopterin. L-Serine + 5,6,7,8-Tetrahydromethanopterin <=> 5,10-Methylenetetrahydromethanopterin + Glycine + H2O (R09099, EC 2.1.2.1). Catalysed by glycine hydroxymethyltransferase: glyA.
Chitobiose <=> N-Acetyl-D-glucosamine. Chitobiose + H2O <=> 2 N-Acetyl-D-glucosamine (R00022, EC 3.2.1.52). Catalysed by beta-N-acetylhexosaminidase: nagZ (ABS361_08610).
Uroporphyrinogen I <=> Coproporphyrinogen I. Uroporphyrinogen I <=> Coproporphyrinogen I + 4 CO2 (R04972, EC 4.1.1.37). Catalysed by uroporphyrinogen decarboxylase: hemE.
Hydroxyproline <=> L-1-Pyrroline-3-hydroxy-5-carboxylate. Hydroxyproline + NAD+ <=> L-1-Pyrroline-3-hydroxy-5-carboxylate + NADH + H+ (R03291, EC 1.5.1.2). Catalysed by pyrroline-5-carboxylate reductase: proC.
Hydroxyproline <=> L-1-Pyrroline-3-hydroxy-5-carboxylate. Hydroxyproline + NADP+ <=> L-1-Pyrroline-3-hydroxy-5-carboxylate + NADPH + H+ (R03293, EC 1.5.1.2). Catalysed by pyrroline-5-carboxylate reductase: proC.
L-Proline <=> D-Proline (R01255, EC 5.1.1.4). Catalysed by proline racemase: ABS361_01425.
alpha-D-Ribose 1-phosphate <=> D-Ribose 5-phosphate (R01057, EC 5.4.2.2). Catalysed by phosphomannomutase / phosphoglucomutase: ABS361_20530.
UMP <=> UTP. UTP + H2O <=> UMP + Diphosphate (R00662, EC 3.6.1.9). Catalysed by nucleoside triphosphate diphosphatase: mazG.
UMP <=> Uridine. UMP + H2O <=> Uridine + Orthophosphate (R00963, EC 3.1.3.5). Catalysed by 5'/3'-nucleotidase: surE.
Inositol 1-phosphate <=> myo-Inositol. Inositol 1-phosphate + H2O <=> myo-Inositol + Orthophosphate (R01185, EC 3.1.3.25). Catalysed by myo-inositol-1(or 4)-monophosphatase: ABS361_05705.
myo-Inositol <=> 2,4,6/3,5-Pentahydroxycyclohexanone. myo-Inositol + NAD+ <=> 2,4,6/3,5-Pentahydroxycyclohexanone + NADH + H+ (R01183, EC 1.1.1.18). Catalysed by myo-inositol 2-dehydrogenase / D-chiro-inositol 1-dehydrogenase: iolG (ABS361_20955).
2,4,6/3,5-Pentahydroxycyclohexanone <=> 3D-3,5/4-Trihydroxycyclohexane-1,2-dione. 2,4,6/3,5-Pentahydroxycyclohexanone <=> 3D-3,5/4-Trihydroxycyclohexane-1,2-dione + H2O (R02782, EC 4.2.1.44). Catalysed by inosose dehydratase: iolE (ABS361_20970).
Menaquinone <=> Menaquinol. Menaquinone + H+ + NADH <=> Menaquinol + NAD+ (R02964, EC 1.6.5.2). Catalysed by NAD(P)H dehydrogenase (quinone): wrbA (ABS361_16635).
4-Hydroxybenzoate <=> 3,4-Dihydroxybenzoate. 4-Hydroxybenzoate + Oxygen + NADPH + H+ <=> 3,4-Dihydroxybenzoate + NADP+ + H2O (R01298, EC 1.14.13.2). Catalysed by p-hydroxybenzoate 3-monooxygenase: pobA (ABS361_14860).
2-Polyprenyl-6-methoxy-1,4-benzoquinone <=> 2-Polyprenyl-3-methyl-6-methoxy-1,4-benzoquinone. 2-Polyprenyl-6-methoxy-1,4-benzoquinone + S-Adenosyl-L-methionine <=> 2-Polyprenyl-3-methyl-6-methoxy-1,4-benzoquinone + S-Adenosyl-L-homocysteine (R08774). Catalysed by demethylmenaquinone methyltransferase / 2-methoxy-6-polyprenyl-1,4-benzoquinol methylase: ubiE.
Links Ubiquinol and Ubiquinone. 2 Ubiquinol + Oxygen + 4 H+ <=> 2 Ubiquinone + 2 H2O + 4 H+ (R11325, EC 7.1.1.7). Catalysed by cytochrome bd ubiquinol oxidase subunit II: cydB (ABS361_06525).
UDP-N-acetylmuramoyl-L-alanyl-D-glutamyl-6-carboxy-L-lysyl-D-alanyl-D-alanine <=> Undecaprenyl-diphospho-N-acetylmuramoyl-L-alanyl-D-glutamyl-meso-2,6-diaminopimeloyl-D-alanyl-D-alanine. UDP-N-acetylmuramoyl-L-alanyl-D-glutamyl-6-carboxy-L-lysyl-D-alanyl-D-alanine + di-trans,poly-cis-Undecaprenyl phosphate <=> UMP + Undecaprenyl-diphospho-N-acetylmuramoyl-L-alanyl-D-glutamyl-meso-2,6-diaminopimeloyl-D-alanyl-D-alanine (R05630, EC 2.7.8.13). Catalysed by phospho-N-acetylmuramoyl-pentapeptide-transferase: mraY (ABS361_02780).
UDP-glucose <=> D-Glucose 1-phosphate. UDP-glucose + H2O <=> UMP + D-Glucose 1-phosphate (R00287, EC 3.6.1.9). Catalysed by nucleoside triphosphate diphosphatase: mazG.
